One subsystem of Generated by homology with MetaCyc database (JunGeng/Microbiota-D3), a genome-scale metabolic model of Lancefieldella rimae ATCC 49626: 3 reactions and 3 genes.

- adenine + 5-phospho-alpha-D-ribose 1-diphosphate -> AMP + diphosphate in the system. adenine phosphoribosyltransferase (EC 2.4.2.7), encoded by ATORI0001_RS00740 [WP_003148580.1]. Rhea 16609; KEGG R00190.
- adenine + H+ + H2O -> ammonium + hypoxanthine in the system. adenine deaminase (EC 3.5.4.2), encoded by ade [WP_003150371.1]. Rhea 23689; KEGG R01244.
- hypoxanthine + 5-phospho-alpha-D-ribose 1-diphosphate -> IMP + diphosphate in the system. hypoxanthine phosphoribosyltransferase (EC 2.4.2.8), encoded by hpt [WP_003149078.1]. Rhea 17973; KEGG R01132.

Genes: hpt, ATORI0001_RS00740, ade

Subsystem: adenine salvage